Glycerolipid metabolism - Yersinia enterocolitica subsp. enterocolitica 8081 (serotype 0:8)
KEGG pathway yen00561
Organism: Yersinia enterocolitica subsp. enterocolitica 8081 (serotype 0:8) (Prokaryotes > Bacteria > Enterobacteria > Yersinia)
Derived from the reference map by orthology, which does not show that the pathway is active here.
Class: Metabolism > Lipid metabolism

Acylglycerol degradation (module M00098, partly present)
1. Triacylglycerol => 1,2-Diacyl-sn-glycerol. Triacylglycerol + H2O <=> 1,2-Diacyl-sn-glycerol + Fatty acid (R02250, EC 3.1.1.3). Catalysed by triacylglycerol lipase: YE1842.
2. 1,2-Diacyl-sn-glycerol => 1-Acylglycerol. 1,2-Diacyl-sn-glycerol + H2O <=> 1-Acylglycerol + Fatty acid (R02687, EC 3.1.1.3). Catalysed by triacylglycerol lipase: YE1842.
3. 1-Acylglycerol => Glycerol. Reaction R01351. No gene is listed for this step.

Further reactions
sn-Glycerol 3-phosphate => 1-Acyl-sn-glycerol 3-phosphate. sn-Glycerol 3-phosphate + Acyl-CoA <=> 1-Acyl-sn-glycerol 3-phosphate + CoA (R00851, EC 2.3.1.15). Catalysed by glycerol-3-phosphate O-acyltransferase: plsB (YE3857).
1-Acyl-sn-glycerol 3-phosphate => Phosphatidate. Phosphatidate + CoA <=> 1-Acyl-sn-glycerol 3-phosphate + Acyl-CoA (R02241, EC 2.3.1.51). Catalysed by 1-acyl-sn-glycerol-3-phosphate acyltransferase: plsC (YE3655).
Glycerol => sn-Glycerol 3-phosphate. ATP + Glycerol <=> ADP + sn-Glycerol 3-phosphate (R00847, EC 2.7.1.30). Catalysed by glycerol kinase: glpK (YE0099), YE0824.
Acyl phosphate + sn-Glycerol 3-phosphate => 1-Acyl-sn-glycerol 3-phosphate. Acyl phosphate + sn-Glycerol 3-phosphate <=> 1-Acyl-sn-glycerol 3-phosphate + Orthophosphate (R12241, EC 2.3.1.275). Catalysed by acyl phosphate:glycerol-3-phosphate acyltransferase: YE3680.
1,2-Diacyl-sn-glycerol => Phosphatidate. ATP + 1,2-Diacyl-sn-glycerol <=> ADP + Phosphatidate (R02240, EC 2.7.1.107). Catalysed by diacylglycerol kinase (ATP): dgkA (YE3856).
Glycerol <=> Glycerone. Glycerol + NAD+ <=> Glycerone + NADH + H+ (R01034, EC 1.1.1.6). Catalysed by glycerol dehydrogenase: gldA (YE0539).
Glycerone => Glycerone phosphate. Phosphoenolpyruvate + Glycerone <=> Pyruvate + Glycerone phosphate (R01012, EC 2.7.1.121). Catalysed by phosphoenolpyruvate---glycerone phosphotransferase subunit DhaK: dhaK (YE0540); phosphoenolpyruvate---glycerone phosphotransferase subunit DhaL: YE0541; phosphoenolpyruvate---glycerone phosphotransferase subunit DhaM: YE0542.
D-Glycerate => 2-Phospho-D-glycerate. D-Glycerate + ATP <=> 2-Phospho-D-glycerate + ADP (R08572, EC 2.7.1.165). Catalysed by glycerate 2-kinase: glxK (YE0347).
Glycerol <=> D-Glyceraldehyde. Glycerol + NADP+ <=> D-Glyceraldehyde + NADPH + H+ (R01041, EC 1.1.1.2). Catalysed by alcohol dehydrogenase (NADP+): YE3722.
Acyl-[acyl-carrier protein] => Acyl phosphate. Acyl-[acyl-carrier protein] + Orthophosphate <=> Acyl phosphate + Acyl-carrier protein (R12240, EC 2.3.1.274). Catalysed by phosphate acyltransferase: plsX (YE1632).
